One subsystem of Lactobacillus gallinarum strain An101 (Tjmoutinho/Lactobacillus), a genome-scale metabolic model of Lactobacillus gallinarum: 11 reactions and 11 genes.
The model file names no subsystems; reactions are grouped by the subsystem or pathway that their identifiers have in BiGG, VMH, KEGG or MetaCyc, so a group may be only a fragment of its pathway.

1. alpha,alpha-Trehalose:orthophosphate beta-D-glucosyltransferase, EC 2.4.1.64
   Phosphate + TRHL <=> D-Glucose + beta-D-Glucose 1-phosphate  (cytosol)
   Genes: 52242_._8_._peg_._437

2. Maltose:phosphate 1-beta-D-glucosyltransferase, EC 2.4.1.8
   Phosphate + Maltose <=> D-Glucose + beta-D-Glucose 1-phosphate  (cytosol)
   Genes: 52242_._8_._peg_._437

3. alpha,alpha-Trehalose-6-phosphate phosphoglucohydrolase, EC 3.2.1.122, 3.2.1.93
   H2O + Trehalose 6-phosphate <=> D-Glucose + D-glucose-6-phosphate  (cytosol)
   Genes: 52242_._8_._peg_._1569

4. Maltodextrin glucosidase (maltotriose), EC 2.4.1.8, 3.2.1.20
   H2O + Amylotriose <=> D-Glucose + Maltose  (cytosol)
   Genes: 52242_._8_._peg_._439

5. maltose glucohydrolase, EC 3.2.1.20
   H2O + Maltose => 2 D-Glucose  (cytosol)
   Genes: 52242_._8_._peg_._439 or 52242_._8_._peg_._648 or 52242_._8_._peg_._248

6. beta-D-Glucose 1-phosphate 1,6-phosphomutase, EC 5.4.2.6
   beta-D-Glucose 1-phosphate <=> beta-D-Glucose 6-phosphate  (cytosol)
   Genes: 52242_._8_._peg_._436 or 52242_._8_._peg_._436

7. cellobiose glucohydrolase, EC 3.2.1.21
   H2O + CELB => 2 beta-D-Glucose  (cytosol)
   Genes: 52242_._8_._peg_._1144

8. Maltose-6'-phosphate 6-phosphoglucohydrolase, EC 3.2.1.122
   H2O + maltose-6-phosphate => D-Glucose + D-glucose-6-phosphate  (cytosol)
   Genes: 52242_._8_._peg_._1284

9. cellobiose glucohydrolase, EC 3.2.1.21, 3.2.1.74
   H2O + CELB => 2 D-Glucose  (cytosol)
   Genes: 52242_._8_._peg_._1144

10. sucrose:phosphate alpha-D-glucosyltransferase, EC 2.4.1.7
   Phosphate + Sucrose <=> D-Fructose + Glucose-1-phosphate  (cytosol)
   Genes: 52242_._8_._peg_._119 or 52242_._8_._peg_._486

11. 3-phospho-D-glyceroyl-phosphate:alpha-D-glucose-1-phosphate 6-phosphotransferase, EC 2.7.1.106
   H+ + Glucose-1-phosphate + 1,3-Bisphospho-D-glycerate <=> 3-Phosphoglycerate + alpha-D-glucose-1,6-biphosphate  (cytosol)
   Genes: 52242_._8_._peg_._1942

Subsystem: Starch and sucrose metabolism